# Metabolic pathways - Pipistrellus kuhlii (Kuhl's pipistrelle) (part 5 of 14)
KEGG pathway pkl01100
Organism: Pipistrellus kuhlii (Kuhl's pipistrelle) (Eukaryotes > Animals > Mammals > Chiroptera)
Derived from the reference map by orthology, which does not show that the pathway is active here.

Galactose degradation, Leloir pathway, galactose => alpha-D-glucose-1P (module M00632, complete in this genome)
2. alpha-D-Galactose <=> alpha-D-Galactose 1-phosphate. ATP + alpha-D-Galactose <=> ADP + alpha-D-Galactose 1-phosphate (R01092, EC 2.7.1.6). Catalysed by galactokinase: GALK1 (118704644).
3. alpha-D-Galactose 1-phosphate + UDP-glucose <=> UDP-alpha-D-galactose + D-Glucose 1-phosphate. UDP-glucose + alpha-D-Galactose 1-phosphate <=> D-Glucose 1-phosphate + UDP-alpha-D-galactose (R00955, EC 2.7.7.12). Catalysed by UDPglucose--hexose-1-phosphate uridylyltransferase: GALT (118716380).
4. UDP-alpha-D-galactose <=> UDP-glucose. UDP-glucose <=> UDP-alpha-D-galactose (R00291, EC 5.1.3.2). Catalysed by UDP-glucose 4-epimerase: GALE (118723262).

Sulfoglycolipids biosynthesis, ceramide/1-alkyl-2-acylglycerol => sulfatide/seminolipid (module M00067, complete in this genome)
1. N-Acylsphingosine <=> Galactosylceramide. UDP-alpha-D-galactose + N-Acylsphingosine <=> UDP + Galactosylceramide (R01500, EC 2.4.1.47). Catalysed by ceramide galactosyltransferase: UGT8 (118726050).
2. Galactosylceramide <=> Sulfatide. 3'-Phosphoadenylyl sulfate + Galactosylceramide <=> Adenosine 3',5'-bisphosphate + Sulfatide (R04017, EC 2.8.2.11). Catalysed by galactosylceramide sulfotransferase: GAL3ST1 (118725268).
3. New starting compound: 1-Alkyl-2-acylglycerol <=> Galactosyl-1-alkyl-2-acylglycerol. 1-Alkyl-2-acylglycerol + UDP-alpha-D-galactose <=> Galactosyl-1-alkyl-2-acylglycerol + UDP (R10804, EC 2.4.1.47). Catalysed by ceramide galactosyltransferase: UGT8.
4. Galactosyl-1-alkyl-2-acylglycerol <=> Seminolipid. 3'-Phosphoadenylyl sulfate + Galactosyl-1-alkyl-2-acylglycerol <=> Adenosine 3',5'-bisphosphate + Seminolipid (R10805, EC 2.8.2.11). Catalysed by galactosylceramide sulfotransferase: GAL3ST1.

Dermatan sulfate degradation (module M00076, complete in this genome)
1. Dermatan sulfate <=> (GalNAc)2 (GlcA)1 (LIdoA)1 (S)3. Reaction R07820. No gene is listed for this step.
2. (GalNAc)2 (GlcA)1 (LIdoA)1 (S)3 <=> (GalNAc)2 (GlcA)1 (LIdoA)1 (S)2. G13041 + H2O <=> G13042 + Sulfate (R07821, EC 3.1.6.13). Catalysed by iduronate 2-sulfatase: IDS.
3. (GalNAc)2 (GlcA)1 (LIdoA)1 (S)2 <=> (GalNAc)2 (GlcA)1 (S)2. G13042 + H2O <=> G12336 + L-Iduronic acid (R07822, EC 3.2.1.76). Catalysed by L-iduronidase: IDUA.
4. (GalNAc)2 (GlcA)1 (S)2 <=> (GalNAc)2 (GlcA)1 (S)1. G12336 + H2O <=> G13043 + Sulfate (R07823, EC 3.1.6.12). Catalysed by arylsulfatase B: ARSB (118703141).
5. (GalNAc)2 (GlcA)1 (S)1 <=> DWA-2. G13043 + H2O <=> DWA-2 + N-Acetylgalactosamine (R07824, EC 3.2.1.35). Catalysed by hyaluronoglucosaminidase: HYAL4 (118712176), SPAM1 (118714542), 118714544, HYAL2 (118715639), HYAL1 (118715642), HYAL3 (118715643).

Fatty acid biosynthesis, initiation (module M00082, complete in this genome)
1. Acetyl-CoA <=> Malonyl-CoA. ATP + Acetyl-CoA + HCO3- <=> ADP + Orthophosphate + Malonyl-CoA (R00742, EC 6.4.1.2). Catalysed by acetyl-CoA carboxylase / biotin carboxylase 2: ACACB (118725382); acetyl-CoA carboxylase / biotin carboxylase 1: ACACA (118726635).
2. Malonyl-CoA <=> Malonyl-[acyl-carrier protein]. Malonyl-CoA + Acyl-carrier protein <=> CoA + Malonyl-[acyl-carrier protein] (R01626, EC 2.3.1.39, 2.3.1.85). Catalysed by [acyl-carrier-protein] S-malonyltransferase: MCAT (118712069); fatty acid synthase, animal type: FASN.
3. From the substrate of step 1: Acetyl-CoA <=> Acetyl-[acyl-carrier protein]. Acetyl-CoA + Acyl-carrier protein <=> CoA + Acetyl-[acyl-carrier protein] (R01624, EC 2.3.1.85). Catalysed by fatty acid synthase, animal type: FASN.
4. Acetyl-[acyl-carrier protein] + Malonyl-[acyl-carrier protein] <=> Acetoacetyl-[acp]. Reaction R04355 (FASN, OXSM), as in step 1 of module M00083.

Triacylglycerol biosynthesis (module M00089, complete in this genome)
1. sn-Glycerol 3-phosphate <=> 1-Acyl-sn-glycerol 3-phosphate. sn-Glycerol 3-phosphate + Acyl-CoA <=> 1-Acyl-sn-glycerol 3-phosphate + CoA (R00851, EC 2.3.1.15). Catalysed by glycerol-3-phosphate O-acyltransferase 1/2: GPAT2 (118717697), GPAM (118719483); glycerol-3-phosphate O-acyltransferase 3/4: GPAT3 (118704442), GPAT4 (118728667).
2. 1-Acyl-sn-glycerol 3-phosphate <=> Phosphatidate. Phosphatidate + CoA <=> 1-Acyl-sn-glycerol 3-phosphate + Acyl-CoA (R02241, EC 2.3.1.51). Catalysed by lysophosphatidate acyltransferase: AGPAT1 (118705122), AGPAT2 (118707053); lysocardiolipin and lysophospholipid acyltransferase: LCLAT1 (118717148); lysophospholipid acyltransferase 1/2: MBOAT2 (118718094), MBOAT1 (118723629); lysophosphatidic acid acyltransferase / lysophosphatidylinositol acyltransferase: AGPAT4 (118708851), AGPAT3 (118723414); lysophosphatidiate acyltransferase: AGPAT5 (118710618).
3. Phosphatidate <=> 1,2-Diacyl-sn-glycerol. Phosphatidate + H2O <=> 1,2-Diacyl-sn-glycerol + Orthophosphate (R02239, EC 3.1.3.4). Catalysed by phospholipid phosphatase: PLPP1 (118702798), PLPP2 (118710854), PLPP3 (118724935); phosphatidate phosphatase LPIN: LPIN2 (118707401), LPIN3 (118707842), LPIN1 (118717051).
4. 1,2-Diacyl-sn-glycerol <=> Triacylglycerol. Triacylglycerol + CoA <=> 1,2-Diacyl-sn-glycerol + Acyl-CoA (R02251, EC 2.3.1.20). Catalysed by diacylglycerol O-acyltransferase 1: DGAT1 (118710157); diacylglycerol O-acyltransferase 2: DGAT2 (118712749); 2-acylglycerol O-acyltransferase 3: MOGAT3 (118703388).

UDP-GlcNAc biosynthesis, eukaryotes, Fru-6P => UDP-GlcNAc (module M00892, complete in this genome)
1. D-Fructose 6-phosphate <=> D-Glucosamine 6-phosphate. L-Glutamine + D-Fructose 6-phosphate <=> L-Glutamate + D-Glucosamine 6-phosphate (R00768, EC 2.6.1.16). Catalysed by glutamine---fructose-6-phosphate transaminase (isomerizing): GFPT1 (118717474), GFPT2 (118725932).
2. D-Glucosamine 6-phosphate <=> N-Acetyl-D-glucosamine 6-phosphate. Acetyl-CoA + D-Glucosamine 6-phosphate <=> CoA + N-Acetyl-D-glucosamine 6-phosphate (R02058, EC 2.3.1.4). Catalysed by glucosamine-phosphate N-acetyltransferase: 118713379, GNPNAT1 (118718147).
3. N-Acetyl-D-glucosamine 6-phosphate <=> N-Acetyl-alpha-D-glucosamine 1-phosphate (R08193, EC 5.4.2.3). Catalysed by phosphoacetylglucosamine mutase: PGM3 (118705755).
4. N-Acetyl-alpha-D-glucosamine 1-phosphate <=> UDP-N-acetyl-alpha-D-glucosamine. UTP + N-Acetyl-alpha-D-glucosamine 1-phosphate <=> Diphosphate + UDP-N-acetyl-alpha-D-glucosamine (R00416, EC 2.7.7.23). Catalysed by UDP-N-acetylglucosamine/UDP-N-acetylgalactosamine diphosphorylase: UAP1L1 (118707031), UAP1 (118712039).

Proline metabolism (module M00972, complete in this genome)
1. L-Ornithine <=> L-Glutamate 5-semialdehyde. L-Ornithine + 2-Oxoglutarate <=> L-Glutamate 5-semialdehyde + L-Glutamate (R00667, EC 2.6.1.13). Catalysed by ornithine--oxo-acid transaminase: OAT (118719606).
2. L-Glutamate 5-semialdehyde <=> (S)-1-Pyrroline-5-carboxylate. L-Glutamate 5-semialdehyde <=> (S)-1-Pyrroline-5-carboxylate + H2O (R03314). Non-enzymatic.
3. (S)-1-Pyrroline-5-carboxylate <=> L-Proline. L-Proline + NAD+ <=> (S)-1-Pyrroline-5-carboxylate + NADH + H+ (R01248, EC 1.5.1.2). Catalysed by pyrroline-5-carboxylate reductase: PYCR1 (118704535), PYCR2 (118727637). Alternatively: L-Proline + NADP+ <=> (S)-1-Pyrroline-5-carboxylate + NADPH + H+ (R01251, EC 1.5.1.2). Catalysed by pyrroline-5-carboxylate reductase: PYCR1, PYCR2.
4. L-Proline <=> (S)-1-Pyrroline-5-carboxylate. L-Proline + Quinone <=> (S)-1-Pyrroline-5-carboxylate + Hydroquinone (R01253, EC 1.5.5.2). Catalysed by proline dehydrogenase: 118725362.

GPI-anchor remodeling (module M00983, complete in this genome)
1. C22970 <=> C22971. C22970 + H2O <=> C22971 + Hexadecanoic acid (R13398, EC 3.-.-.-). Catalysed by GPI inositol-deacylase: PGAP1 (118709049).
2. C22971 <=> C22963. C22971 + H2O <=> C22963 + Ethanolamine phosphate (R13399, EC 3.1.-.-). Catalysed by ethanolamine phosphate phosphodiesterase: MPPE1 (118707516).
3. C22963 <=> C22964. C22963 + H2O <=> C22964 + Unsaturated fatty acid (R13394, EC 3.1.1.-). Catalysed by post-GPI attachment to proteins factor 3: PGAP3 (118702175).
4. C22964 <=> C22965. C22964 + Stearoyl-CoA <=> C22965 + CoA (R13396, EC 2.3.1.-). Catalysed by post-GPI attachment to proteins factor 2: PGAP2 (118713437).

Serine biosynthesis, glycerate-3P => serine (module M00020, complete in this genome)
1. 3-Phospho-D-glycerate <=> 3-Phosphonooxypyruvate. 3-Phospho-D-glycerate + NAD+ <=> 3-Phosphonooxypyruvate + NADH + H+ (R01513, EC 1.1.1.95). Catalysed by D-3-phosphoglycerate dehydrogenase / 2-oxoglutarate reductase: PHGDH (118727128).
2. 3-Phosphonooxypyruvate <=> O-Phospho-L-serine. O-Phospho-L-serine + 2-Oxoglutarate <=> 3-Phosphonooxypyruvate + L-Glutamate (R04173, EC 2.6.1.52). Catalysed by phosphoserine aminotransferase: PSAT1 (118716459).
3. O-Phospho-L-serine <=> L-Serine. O-Phospho-L-serine + H2O <=> L-Serine + Orthophosphate (R00582, EC 3.1.3.3). Catalysed by phosphoserine phosphatase: PSPH (118702922).

GABA (gamma-Aminobutyrate) shunt (module M00027, complete in this genome)
1. L-Glutamate <=> 4-Aminobutanoate. L-Glutamate <=> 4-Aminobutanoate + CO2 (R00261, EC 4.1.1.15). Catalysed by glutamate decarboxylase: GAD1 (118709640), GAD2 (118731576).
2. 4-Aminobutanoate <=> Succinate semialdehyde. 4-Aminobutanoate + 2-Oxoglutarate <=> Succinate semialdehyde + L-Glutamate (R01648, EC 2.6.1.19). Catalysed by 4-aminobutyrate aminotransferase / (S)-3-amino-2-methylpropionate transaminase: ABAT (118703105).
3. Succinate semialdehyde <=> Succinate. Succinate semialdehyde + NAD+ + H2O <=> Succinate + NADH + H+ (R00713, EC 1.2.1.24). Catalysed by succinate-semialdehyde dehydrogenase: ALDH5A1 (118727097).

C10-C20 isoprenoid biosynthesis, non-plant eukaryotes (module M00367, complete in this genome)
1. Dimethylallyl diphosphate + Isopentenyl diphosphate <=> Geranyl diphosphate. Dimethylallyl diphosphate + Isopentenyl diphosphate <=> Diphosphate + Geranyl diphosphate (R01658, EC 2.5.1.1). Catalysed by farnesyl diphosphate synthase: FDPS (118721633); geranylgeranyl diphosphate synthase, type III: GGPS1 (118727684).
2. Geranyl diphosphate + Isopentenyl diphosphate <=> trans,trans-Farnesyl diphosphate. Geranyl diphosphate + Isopentenyl diphosphate <=> Diphosphate + trans,trans-Farnesyl diphosphate (R02003, EC 2.5.1.10). Catalysed by farnesyl diphosphate synthase: FDPS; geranylgeranyl diphosphate synthase, type III: GGPS1.
3. trans,trans-Farnesyl diphosphate + Isopentenyl diphosphate <=> Geranylgeranyl diphosphate. trans,trans-Farnesyl diphosphate + Isopentenyl diphosphate <=> Diphosphate + Geranylgeranyl diphosphate (R02061, EC 2.5.1.29). Catalysed by geranylgeranyl diphosphate synthase, type III: GGPS1.

Inositol phosphate metabolism, Ins(1,3,4)P3 => phytate (module M00132, complete in this genome)
1. 1D-myo-Inositol 1,3,4-trisphosphate <=> 1D-myo-Inositol 1,3,4,6-tetrakisphosphate. ATP + 1D-myo-Inositol 1,3,4-trisphosphate <=> ADP + 1D-myo-Inositol 1,3,4,6-tetrakisphosphate (R03429, EC 2.7.1.159). Catalysed by inositol-1,3,4-trisphosphate 5/6-kinase / inositol-tetrakisphosphate 1-kinase: ITPK1 (118704212).
2. 1D-myo-Inositol 1,3,4,6-tetrakisphosphate <=> 1D-myo-Inositol 1,3,4,5,6-pentakisphosphate. ATP + 1D-myo-Inositol 1,3,4,6-tetrakisphosphate <=> ADP + 1D-myo-Inositol 1,3,4,5,6-pentakisphosphate (R03478, EC 2.7.1.140). Catalysed by inositol-polyphosphate multikinase: IPMK (118719240).
3. 1D-myo-Inositol 1,3,4,5,6-pentakisphosphate <=> Phytic acid. Phytic acid + ADP <=> 1D-myo-Inositol 1,3,4,5,6-pentakisphosphate + ATP (R05202, EC 2.7.1.158). Catalysed by inositol-pentakisphosphate 2-kinase: IPPK (118708692).

Glycosaminoglycan biosynthesis, chondroitin sulfate backbone (module M00058, complete in this genome)
1. (Gal)2 (GlcA)1 (Xyl)1 (Ser)1 <=> (Gal)2 (GalNAc)1 (GlcA)1 (Xyl)1 (Ser)1. UDP-N-acetyl-D-galactosamine + G00157 <=> UDP + G00158 (R05929, EC 2.4.1.174). Catalysed by chondroitin sulfate N-acetylgalactosaminyltransferase 1/2: CSGALNACT2 (118719057), CSGALNACT1 (118730871).
2. (Gal)2 (GalNAc)1 (GlcA)1 (Xyl)1 (Ser)1 <=> (Gal)2 (GalNAc)1 (GlcA)2 (Xyl)1 (Ser)1. UDP-D-glucuronate + G00158 <=> UDP + G00159 (R05931, EC 2.4.1.226). Catalysed by chondroitin polymerizing factor: CHPF (118709580); chondroitin polymerizing factor 2: CHPF2 (118704776); chondroitin sulfate synthase: CHSY3 (118711136).
3. (Gal)2 (GalNAc)1 (GlcA)2 (Xyl)1 (Ser)1 <=> (Gal)2 (GalNAc)2 (GlcA)2 (Xyl)1 (Ser)1. UDP-N-acetyl-D-galactosamine + G00159 <=> UDP + G00160 (R05932, EC 2.4.1.175). Catalysed by chondroitin polymerizing factor: CHPF; chondroitin sulfate synthase: CHSY3.

Glycosaminoglycan biosynthesis, heparan sulfate backbone (module M00059, complete in this genome)
1. (Gal)2 (GlcA)1 (Xyl)1 (Ser)1 <=> (Gal)2 (GlcA)1 (GlcNAc)1 (Xyl)1 (Ser)1. UDP-N-acetyl-D-glucosamine + G00157 <=> UDP + G00162 (R05930, EC 2.4.1.223). Catalysed by alpha-1,4-N-acetylglucosaminyltransferase EXTL2: EXTL2 (118727287); alpha-1,4-N-acetylglucosaminyltransferase EXTL3: EXTL3 (118710818).
2. (Gal)2 (GlcA)1 (GlcNAc)1 (Xyl)1 (Ser)1 <=> (Gal)2 (GlcA)2 (GlcNAc)1 (Xyl)1 (Ser)1. UDP-D-glucuronate + G00162 <=> UDP + G00163 (R05935, EC 2.4.1.225). Catalysed by glucuronyl/N-acetylglucosaminyl transferase EXT1: EXT1 (118718227); glucuronyl/N-acetylglucosaminyl transferase EXT2: ACCS (118712503).
3. (Gal)2 (GlcA)2 (GlcNAc)1 (Xyl)1 (Ser)1 <=> (Gal)2 (GlcA)2 (GlcNAc)2 (Xyl)1 (Ser)1. UDP-N-acetyl-D-glucosamine + G00163 <=> UDP + G00164 (R05936, EC 2.4.1.224). Catalysed by alpha-1,4-N-acetylglucosaminyltransferase EXTL1: EXTL1 (118723646); alpha-1,4-N-acetylglucosaminyltransferase EXTL3: EXTL3.

Creatine pathway (module M00047, complete in this genome)
1. L-Arginine <=> Guanidinoacetate. L-Arginine + Glycine <=> L-Ornithine + Guanidinoacetate (R00565, EC 2.1.4.1). Catalysed by glycine amidinotransferase: GATM (118722026).
2. Guanidinoacetate <=> Creatine. S-Adenosyl-L-methionine + Guanidinoacetate <=> S-Adenosyl-L-homocysteine + Creatine (R01883, EC 2.1.1.2). Catalysed by guanidinoacetate N-methyltransferase: GAMT (118711785).
3. Creatine <=> Phosphocreatine. ATP + Creatine <=> ADP + Phosphocreatine (R01881, EC 2.7.3.2). Catalysed by creatine kinase: CKMT2 (118703546), CKB (118715877), CKMT1A (118722633); creatine kinase M-type: CKM (118706828).
4. Phosphocreatine <=> Creatinine. Phosphocreatine <=> Creatinine + Orthophosphate (R07420). Non-enzymatic.

Conjugated bile acid biosynthesis, cholate => taurocholate/glycocholate (module M00106, complete in this genome)
1. Cholic acid <=> Choloyl-CoA. ATP + Cholic acid + CoA <=> AMP + Diphosphate + Choloyl-CoA (R02794, EC 6.2.1.7). Catalysed by solute carrier family 27 (fatty acid transporter), member 5: SLC27A5 (118712387).
2. Choloyl-CoA <=> Taurocholate. Choloyl-CoA + Taurine <=> CoA + Taurocholate (R03720, EC 2.3.1.65). Catalysed by bile acid-CoA:amino acid N-acyltransferase: 118716241, 118716242.
3. From the product of step 1: Choloyl-CoA <=> Glycocholate. Choloyl-CoA + Glycine <=> CoA + Glycocholate (R03718, EC 2.3.1.65). Catalysed by bile acid-CoA:amino acid N-acyltransferase: 118716241, 118716242.

Proline biosynthesis, glutamate => proline (module M00015, complete in this genome)
1. L-Glutamate <=> L-Glutamyl 5-phosphate. ATP + L-Glutamate <=> ADP + L-Glutamyl 5-phosphate (R00239, EC 2.7.2.11). Catalysed by delta-1-pyrroline-5-carboxylate synthetase: ALDH18A1 (118719326).
2. L-Glutamyl 5-phosphate <=> L-Glutamate 5-semialdehyde. L-Glutamate 5-semialdehyde + Orthophosphate + NADP+ <=> L-Glutamyl 5-phosphate + NADPH + H+ (R03313, EC 1.2.1.41). Catalysed by delta-1-pyrroline-5-carboxylate synthetase: ALDH18A1.
3. L-Glutamate 5-semialdehyde <=> (S)-1-Pyrroline-5-carboxylate. L-Glutamate 5-semialdehyde <=> (S)-1-Pyrroline-5-carboxylate + H2O (R03314). Non-enzymatic.
4. (S)-1-Pyrroline-5-carboxylate <=> L-Proline. Reaction R01251 (PYCR1, PYCR2), as in step 3 of module M00972.

Acylglycerol degradation (module M00098, complete in this genome)
1. Triacylglycerol <=> 1,2-Diacyl-sn-glycerol. Triacylglycerol + H2O <=> 1,2-Diacyl-sn-glycerol + Fatty acid (R02250, EC 3.1.1.3). Catalysed by bile salt-stimulated lipase: 118708876, 118708880, 118708881; patatin-like phospholipase domain-containing protein 3: PNPLA3 (118708793), 118708804; pancreatic triacylglycerol lipase: PNLIP (118719518); pancreatic lipase-related protein 1: PNLIPRP1 (118719516); pancreatic lipase-related protein 2: 118719513; pancreatic lipase-related protein 3: PNLIPRP3 (118719517); gastric triacylglycerol lipase: LIPF (118719261); patatin-like phospholipase domain-containing protein 2: PNPLA2 (118717946); hepatic triacylglycerol lipase: LIPC (118720567); endothelial lipase: LIPG (118707890).
2. 1,2-Diacyl-sn-glycerol <=> 1-Acylglycerol. 1,2-Diacyl-sn-glycerol + H2O <=> 1-Acylglycerol + Fatty acid (R02687, EC 3.1.1.3). Catalysed by bile salt-stimulated lipase: 118708876, 118708880, 118708881; patatin-like phospholipase domain-containing protein 3: PNPLA3, 118708804; pancreatic triacylglycerol lipase: PNLIP; pancreatic lipase-related protein 1: PNLIPRP1; pancreatic lipase-related protein 2: 118719513; pancreatic lipase-related protein 3: PNLIPRP3; gastric triacylglycerol lipase: LIPF; patatin-like phospholipase domain-containing protein 2: PNPLA2; hepatic triacylglycerol lipase: LIPC; endothelial lipase: LIPG.
3. 1-Acylglycerol <=> Glycerol. 1-Acylglycerol + H2O <=> Glycerol + Fatty acid (R01351, EC 3.1.1.23). Catalysed by acylglycerol lipase: MGLL (118708489); abhydrolase domain-containing protein 16A: ABHD16A (118705330).

Propanoyl-CoA metabolism, propanoyl-CoA => succinyl-CoA (module M00741, complete in this genome)
1. Propanoyl-CoA <=> (S)-Methylmalonyl-CoA. ATP + Propanoyl-CoA + HCO3- <=> ADP + Orthophosphate + (S)-Methylmalonyl-CoA (R01859, EC 6.4.1.3). Catalysed by propionyl-CoA carboxylase alpha subunit: PCCA (118728277); propionyl-CoA carboxylase beta subunit: PCCB (118715310).
2. (S)-Methylmalonyl-CoA <=> (R)-Methylmalonyl-CoA. (R)-Methylmalonyl-CoA <=> (S)-Methylmalonyl-CoA (R02765, EC 5.1.99.1). Catalysed by methylmalonyl-CoA/ethylmalonyl-CoA epimerase: MCEE (118717031).
3. (R)-Methylmalonyl-CoA <=> Succinyl-CoA (R00833, EC 5.4.99.2). Catalysed by methylmalonyl-CoA mutase: MMUT (118705286).

UDP-Glc biosynthesis, Glc => UDP-Glc (module M00549, complete in this genome)
1. alpha-D-Glucose <=> alpha-D-Glucose 6-phosphate. Reaction R01786 (HK3, HK2, HKDC1, HK1, GCK), as in step 1 of module M00001.
2. alpha-D-Glucose 6-phosphate <=> D-Glucose 1-phosphate. D-Glucose 1-phosphate <=> alpha-D-Glucose 6-phosphate (R00959, EC 5.4.2.2). Catalysed by phosphoglucomutase: PGM1 (118723201); phosphoglucomutase / phosphopentomutase: PGM2 (118707869).
3. D-Glucose 1-phosphate <=> UDP-glucose. UTP + D-Glucose 1-phosphate <=> Diphosphate + UDP-glucose (R00289, EC 2.7.7.9). Catalysed by UTP--glucose-1-phosphate uridylyltransferase: UGP2 (118717427).

Betaine biosynthesis, choline => betaine (module M00555, complete in this genome)
1. Choline <=> Betaine aldehyde. Choline + Acceptor <=> Betaine aldehyde + Reduced acceptor (R01025, EC 1.1.99.1). Catalysed by choline dehydrogenase: CHDH (118715122).
2. Betaine aldehyde <=> Betaine. Betaine aldehyde + NAD+ + H2O <=> Betaine + NADH + 2 H+ (R02565, EC 1.2.1.8). Catalysed by aldehyde dehydrogenase family 7 member A1: ALDH7A1. Alternatively: Betaine aldehyde + NADP+ + H2O <=> Betaine + NADPH + 2 H+ (R02566, EC 1.2.1.8). Catalysed by aldehyde dehydrogenase family 7 member A1: ALDH7A1.

Glycosphingolipid biosynthesis, ganglio series, LacCer => GT3 (module M00069, complete in this genome)
1. Lactosylceramide <=> GM3. CMP-N-acetylneuraminate + Lactosylceramide <=> CMP + GM3 (R05937, EC 2.4.3.9). Catalysed by lactosylceramide alpha-2,3-sialyltransferase (sialyltransferase 9): ST3GAL5 (118717621).
2. GM3 <=> GD3. CMP-N-acetylneuraminate + GM3 <=> CMP + GD3 (R05940, EC 2.4.3.8). Catalysed by alpha-N-acetylneuraminate alpha-2,8-sialyltransferase (sialyltransferase 8A): ST8SIA1 (118730430).
3. GD3 <=> GT3. CMP-N-acetylneuraminate + GD3 <=> CMP + GT3 (R05947, EC 2.4.3.8). Catalysed by alpha-N-acetyl-neuraminate alpha-2,8-sialyltransferase (sialyltransferase 8E): ST8SIA5 (118707844); alpha-N-acetylneuraminate alpha-2,8-sialyltransferase (sialyltransferase 8A): ST8SIA1.

Phosphatidylcholine (PC) biosynthesis, choline => PC (module M00090, complete in this genome)
1. Choline <=> Choline phosphate. ATP + Choline <=> ADP + Choline phosphate (R01021, EC 2.7.1.32). Catalysed by choline/ethanolamine kinase: CHKA (118706855), CHKB (118714755).
2. Choline phosphate <=> CDP-choline. CTP + Choline phosphate <=> Diphosphate + CDP-choline (R01890, EC 2.7.7.15). Catalysed by choline-phosphate cytidylyltransferase: PCYT1B (118719838), PCYT1A (118722497).
3. CDP-choline <=> Phosphatidylcholine. CDP-choline + 1,2-Diacyl-sn-glycerol <=> CMP + Phosphatidylcholine (R01321, EC 2.7.8.2). Catalysed by diacylglycerol cholinephosphotransferase: CHPT1 (118730824); choline/ethanolamine phosphotransferase: CEPT1 (118727497).

Phosphatidylcholine (PC) biosynthesis, PE => PC (module M00091, complete in this genome)
1. Phosphatidylethanolamine <=> Phosphatidyl-N-methylethanolamine. S-Adenosyl-L-methionine + Phosphatidylethanolamine <=> S-Adenosyl-L-homocysteine + Phosphatidyl-N-methylethanolamine (R02056, EC 2.1.1.17). Catalysed by phosphatidylethanolamine/phosphatidyl-N-methylethanolamine N-methyltransferase: PEMT (118726763).
2. Phosphatidyl-N-methylethanolamine <=> Phosphatidyl-N-dimethylethanolamine. S-Adenosyl-L-methionine + Phosphatidyl-N-methylethanolamine <=> S-Adenosyl-L-homocysteine + Phosphatidyl-N-dimethylethanolamine (R03424, EC 2.1.1.71). Catalysed by phosphatidylethanolamine/phosphatidyl-N-methylethanolamine N-methyltransferase: PEMT.
3. Phosphatidyl-N-dimethylethanolamine <=> Phosphatidylcholine. S-Adenosyl-L-methionine + Phosphatidyl-N-dimethylethanolamine <=> S-Adenosyl-L-homocysteine + Phosphatidylcholine (R01320, EC 2.1.1.71). Catalysed by phosphatidylethanolamine/phosphatidyl-N-methylethanolamine N-methyltransferase: PEMT.

Phosphatidylethanolamine (PE) biosynthesis, ethanolamine => PE (module M00092, complete in this genome)
1. Ethanolamine <=> Ethanolamine phosphate. ATP + Ethanolamine <=> ADP + Ethanolamine phosphate (R01468, EC 2.7.1.82). Catalysed by ethanolamine kinase: ETNK2 (118721318), ETNK1 (118728283); choline/ethanolamine kinase: CHKA, CHKB.
2. Ethanolamine phosphate <=> CDP-ethanolamine. CTP + Ethanolamine phosphate <=> Diphosphate + CDP-ethanolamine (R02038, EC 2.7.7.14). Catalysed by ethanolamine-phosphate cytidylyltransferase: PCYT2 (118704523).
3. CDP-ethanolamine <=> Phosphatidylethanolamine. CDP-ethanolamine + 1,2-Diacyl-sn-glycerol <=> CMP + Phosphatidylethanolamine (R02057, EC 2.7.8.1). Catalysed by ethanolaminephosphotransferase: SELENOI (118717220); choline/ethanolamine phosphotransferase: CEPT1.

Glycogen biosynthesis, glucose-1P => glycogen/starch (module M00854, complete in this genome)
1. D-Glucose 1-phosphate <=> UDP-glucose. Reaction R00289 (UGP2), as in step 3 of module M00549.
2. UDP-glucose <=> Amylose. UDP-glucose + Amylose <=> UDP + Amylose (R00292, EC 2.4.1.11). Catalysed by glycogen synthase: GYS1 (118712162), GYS2 (118730213); glycogenin: GYG1 (118722864).
3. From the substrate of step 1: D-Glucose 1-phosphate <=> ADP-glucose. Reaction R00948. No gene is listed for this step.
4. ADP-glucose <=> Amylose. Reaction R02421. No gene is listed for this step.
5. Amylose <=> Starch (R02110, EC 2.4.1.18). Catalysed by 1,4-alpha-glucan branching enzyme: GBE1 (118722657).

Lipoic acid biosynthesis, animals and bacteria, octanoyl-ACP => dihydrolipoyl-H => dihydrolipoyl-E2 (module M00883, complete in this genome)
1. Octanoyl-[acp] <=> [Glycine cleavage system H]-N6-octanoyl-L-lysine. Octanoyl-[acp] + Glycine cleavage system H <=> [Glycine cleavage system H]-N6-octanoyl-L-lysine + Acyl-carrier protein (R12428, EC 2.3.1.181). Catalysed by lipoyl(octanoyl) transferase 2: LIPT2 (118713389).
2. [Glycine cleavage system H]-N6-octanoyl-L-lysine <=> Dihydrolipoylprotein. [Glycine cleavage system H]-N6-octanoyl-L-lysine + [Fe-S] cluster scaffold protein carrying a [4Fe-4S]2+ cluster + 2 S-Adenosyl-L-methionine + 2 Reduced [2Fe-2S] ferredoxin + 8 H+ <=> Dihydrolipoylprotein + [Fe-S] cluster scaffold protein + 2 Hydrogen sulfide + 4 Fe2+ + 2 L-Methionine + 2 5'-Deoxyadenosine + 2 Oxidized [2Fe-2S] ferredoxin (R12424, EC 2.8.1.8). Catalysed by lipoyl synthase: LIAS (118707690).
3. Dihydrolipoylprotein <=> Enzyme N6-(dihydrolipoyl)lysine. Dihydrolipoylprotein + Lipoyl-carrier protein E2 <=> Glycine cleavage system H + Enzyme N6-(dihydrolipoyl)lysine (R12432, EC 2.3.1.204). Catalysed by lipoyltransferase 1: 118721258.

Betaine metabolism, animals, betaine => glycine (module M00974, complete in this genome)
1. Betaine <=> N,N-Dimethylglycine. Betaine + L-Homocysteine <=> N,N-Dimethylglycine + L-Methionine (R02821, EC 2.1.1.5). Catalysed by betaine-homocysteine S-methyltransferase: BHMT (118703445).
2. N,N-Dimethylglycine <=> Sarcosine. N,N-Dimethylglycine + Tetrahydrofolate + Electron-transferring flavoprotein <=> Sarcosine + 5,10-Methylenetetrahydrofolate + Reduced electron-transferring flavoprotein (R01565, EC 1.5.8.4). Catalysed by dimethylglycine dehydrogenase: DMGDH (118703203).
3. Sarcosine <=> Glycine. Sarcosine + Tetrahydrofolate + Electron-transferring flavoprotein <=> Glycine + 5,10-Methylenetetrahydrofolate + Reduced electron-transferring flavoprotein (R00611, EC 1.5.8.3). Catalysed by sarcosine dehydrogenase: SARDH (118708904).

GDP-Man biosynthesis, Man => GDP-Man (module M01015, complete in this genome)
1. D-Mannose <=> D-Mannose 6-phosphate. ATP + D-Mannose <=> ADP + D-Mannose 6-phosphate (R01326, EC 2.7.1.1). Catalysed by hexokinase: HK3, HK2, HKDC1, HK1.
2. D-Mannose 6-phosphate <=> D-Mannose 1-phosphate (R01818, EC 5.4.2.8). Catalysed by phosphomannomutase: PMM2 (118702815), PMM1 (118729160).
3. D-Mannose 1-phosphate <=> GDP-mannose. GTP + D-Mannose 1-phosphate <=> Diphosphate + GDP-mannose (R00885, EC 2.7.7.13). Catalysed by mannose-1-phosphate guanylyltransferase: GMPPA (118709591), GMPPB (118715664).

GABA biosynthesis, eukaryotes, putrescine => GABA (module M00135, complete in this genome)
1. Putrescine <=> N-Acetylputrescine. Reaction R01156. No gene is listed for this step.
2. N-Acetylputrescine <=> N4-Acetylaminobutanal. N-Acetylputrescine + H2O + Oxygen <=> N4-Acetylaminobutanal + Ammonia + Hydrogen peroxide (R04025, EC 1.4.3.4). Catalysed by monoamine oxidase: MAOA (118731732), MAOB (118731742).
3. N4-Acetylaminobutanal <=> 4-Acetamidobutanoate. N4-Acetylaminobutanal + NAD+ + H2O <=> 4-Acetamidobutanoate + NADH + H+ (R05050, EC 1.2.1.3). Catalysed by aldehyde dehydrogenase (NAD+): ALDH16A1 (118712187), 118715078, ALDH1B1 (118716297), ALDH2 (118725462), ALDH3A2 (118726827); aldehyde dehydrogenase family 9 member A1: ALDH9A1 (118721740); aldehyde dehydrogenase family 7 member A1: ALDH7A1.
4. 4-Acetamidobutanoate <=> 4-Aminobutanoate. Reaction R01987. No gene is listed for this step.

Lactosylceramide biosynthesis (module M00066, complete in this genome)
1. N-Acylsphingosine <=> Glucosylceramide. UDP-glucose + N-Acylsphingosine <=> UDP + Glucosylceramide (R01497, EC 2.4.1.80). Catalysed by ceramide glucosyltransferase: UGCG (118716173).
2. Glucosylceramide <=> Lactosylceramide. Glucosylceramide + UDP-alpha-D-galactose <=> Lactosylceramide + UDP (R03354, EC 2.4.1.274). Catalysed by beta-1,4-galactosyltransferase 6: B4GALT6 (118707975); beta-1,4-galactosyltransferase 5: B4GALT5 (118707626).

Glutathione biosynthesis, glutamate => glutathione (module M00118, complete in this genome)
1. L-Glutamate <=> gamma-L-Glutamyl-L-cysteine. ATP + L-Glutamate + L-Cysteine <=> ADP + Orthophosphate + gamma-L-Glutamyl-L-cysteine (R00894, EC 6.3.2.2). Catalysed by glutamate---cysteine ligase catalytic subunit: GCLC (118705348); glutamate---cysteine ligase regulatory subunit: GCLM (118723355).
2. gamma-L-Glutamyl-L-cysteine <=> Glutathione. ATP + gamma-L-Glutamyl-L-cysteine + Glycine <=> ADP + Orthophosphate + Glutathione (R00497, EC 6.3.2.3). Catalysed by glutathione synthase: GSS (118707352).

Cholecalciferol biosynthesis (module M00103, complete in this genome)
1. 7-Dehydrocholesterol <=> Vitamin D3. 7-Dehydrocholesterol + hn <=> Vitamin D3 (R03311). Non-enzymatic.
2. Vitamin D3 <=> Calcidiol. Calcidiol + [Oxidized NADPH---hemoprotein reductase] + H2O <=> Vitamin D3 + [Reduced NADPH---hemoprotein reductase] + Oxygen (R03611, EC 1.14.14.24). Catalysed by vitamin D 25-hydroxylase: 118712446.
3. Calcidiol <=> Calcitriol. Calcidiol + 2 Reduced adrenal ferredoxin + 2 H+ + Oxygen <=> Calcitriol + Oxidized adrenal ferredoxin + H2O (R03610, EC 1.14.15.18). Catalysed by calcidiol 1-monooxygenase (25-hydroxyvitamin D3 1alpha-hydroxylase): 118730267.

Sphingosine degradation (module M00100, complete in this genome)
1. Sphingosine <=> Sphingosine 1-phosphate. Sphingosine + ATP <=> Sphingosine 1-phosphate + ADP (R01926, EC 2.7.1.91). Catalysed by sphingosine kinase: SPHK1 (118704513), SPHK2 (118721086).
2. Sphingosine 1-phosphate <=> Ethanolamine phosphate. Sphingosine 1-phosphate <=> Ethanolamine phosphate + Hexadecenal (R06516, EC 4.1.2.27). Catalysed by sphinganine-1-phosphate aldolase: SGPL1 (118719138).

Glycosphingolipid biosynthesis, globo-series, LacCer => Gb4Cer (module M00068, complete in this genome)
1. Lactosylceramide <=> Globotriaosylceramide. UDP-D-galactose + Lactosylceramide <=> UDP + Globotriaosylceramide (R05960, EC 2.4.1.228). Catalysed by lactosylceramide 4-alpha-galactosyltransferase: A4GALT (118712046).
2. Globotriaosylceramide <=> Globoside. UDP-N-acetyl-D-galactosamine + Globotriaosylceramide <=> UDP + Globoside (R05962, EC 2.4.1.79). Catalysed by galactosylgalactosylglucosylceramide beta-D-acetylgalactosaminyltransferase: B3GALNT1 (118722297).

Glycosphingolipid biosynthesis, lacto-series, LacCer => Lc4Cer (module M00070, complete in this genome)
1. Lactosylceramide <=> Lc3Cer. UDP-N-acetyl-D-glucosamine + Lactosylceramide <=> UDP + Lc3Cer (R05971, EC 2.4.1.206). Catalysed by beta-1,3-N-acetylglucosaminyltransferase 5: B3GNT5 (118723208).
2. Lc3Cer <=> Lc4Cer. UDP-D-galactose + Lc3Cer <=> UDP + Lc4Cer (R06006, EC 2.4.1.86). Catalysed by beta-1,3-galactosyltransferase 5: B3GALT5 (118723519); beta-1,3-galactosyltransferase 1: B3GALT1 (118709541); beta-1,3-galactosyltransferase 2: B3GALT2 (118710294).

Glycogen degradation, glycogen => glucose-6P (module M00855, complete in this genome)
1. Starch <=> D-Glucose 1-phosphate. Starch + Orthophosphate <=> Amylose + D-Glucose 1-phosphate (R02111, EC 2.4.1.1). Catalysed by glycogen phosphorylase: PYGB (118707465), PYGM (118714964), PYGL (118718362); glycogen debranching enzyme: AGL (118727490).
2. D-Glucose 1-phosphate <=> D-Glucose 6-phosphate (R08639, EC 5.4.2.2). Catalysed by phosphoglucomutase: PGM1.

GDP-L-Fuc biosynthesis, GDP-Man => GDP-L-Fuc (module M01016, complete in this genome)
1. GDP-mannose <=> GDP-4-dehydro-6-deoxy-D-mannose. GDP-mannose <=> GDP-4-dehydro-6-deoxy-D-mannose + H2O (R00888, EC 4.2.1.47). Catalysed by GDPmannose 4,6-dehydratase: GMDS (118722918).
2. GDP-4-dehydro-6-deoxy-D-mannose <=> GDP-L-fucose. GDP-L-fucose + NADP+ <=> GDP-4-dehydro-6-deoxy-D-mannose + NADPH + H+ (R05692, EC 1.1.1.271). Catalysed by GDP-L-fucose synthase: GFUS (118718614).

GDP-L-Fuc biosynthesis, L-Fuc => GDP-L-Fuc (module M01001, complete in this genome)
1. L-Fucose <=> L-Fucose 1-phosphate. ATP + L-Fucose <=> ADP + L-Fucose 1-phosphate (R03161, EC 2.7.1.52). Catalysed by fucokinase: FCSK (118720764).
2. L-Fucose 1-phosphate <=> GDP-L-fucose. GTP + L-Fucose 1-phosphate <=> Diphosphate + GDP-L-fucose (R01951, EC 2.7.7.30). Catalysed by fucose-1-phosphate guanylyltransferase: FPGT (118723396).
